One subsystem of Lactobacillus acidophilus CFH (Tjmoutinho/Lactobacillus), a genome-scale metabolic model of Lactobacillus acidophilus CFH: 9 reactions and 8 genes.
The model file names no subsystems; reactions are grouped by the subsystem or pathway that their identifiers have in BiGG, VMH, KEGG or MetaCyc, so a group may be only a fragment of its pathway.

reaction | equation | compartment | EC | gene rule | PMID
ATP:(R)-mevalonate 5-phosphotransferase | ATP + Mevalonic acid ⇌ ADP + H+ + 5-phosphomevalonate | cytosol | 2.7.1.36 | 1421011_._4_._peg_._355 or 1421011_._4_._peg_._484 | -
ATP:(R)-5-phosphomevalonate phosphotransferase | ATP + H+ + 5-phosphomevalonate ⇌ ADP + 5-diphosphomevalonate | cytosol | 2.7.4.2 | 1421011_._4_._peg_._353 | -
ATP:(R)-5-diphosphomevalonate carboxy-lyase (adding ATP; isopentenyl-diphosphate-forming) | ATP + 5-diphosphomevalonate → ADP + Phosphate + CO2 + Isopentenyldiphosphate | cytosol | 4.1.1.33 | 1421011_._4_._peg_._354 | -
Isopentenyl-diphosphate delta3-delta2-isomerase | Isopentenyldiphosphate ⇌ DMAPP | cytosol | 5.3.3.2 | 1421011_._4_._peg_._352 | -
Dimethylallyl-diphosphate:isopentenyl-diphosphate | Isopentenyldiphosphate + DMAPP → PPi + H+ + Geranyldiphosphate | cytosol | 2.5.1.1 | 1421011_._4_._peg_._1055 | -
Geranyl-diphosphate:isopentenyl-diphosphate geranyltrans-transferase | Isopentenyldiphosphate + Geranyldiphosphate → PPi + H+ + Farnesyldiphosphate | cytosol | 2.5.1.10 | 1421011_._4_._peg_._1055 or 1421011_._4_._peg_._1055 | -
Undecaprenyl diphosphate synthase | 8 Isopentenyldiphosphate + Farnesyldiphosphate ⇌ 8 PPi + 8 H+ + Bactoprenyl diphosphate | cytosol | 2.5.1.31 | 1421011_._4_._peg_._953 | -
(2E,6E)-farnesyl-diphosphate:isopentenyl-diphosphate farnesyltranstransferase (adding 3 isopentenyl units) | 3 Isopentenyldiphosphate + Farnesyldiphosphate → 3 PPi + 3 H+ + all-trans-Hexaprenyl diphosphate | cytosol | 2.5.1.83 | - | -
(R)-Mevalonate:NAD+ oxidoreductase (CoA-acetylating) | 2 NAD + CoA + Mevalonic acid ⇌ 2 NADH + 2 H+ + HMG-CoA | cytosol | 1.1.1.88 | 1421011_._4_._peg_._1511 | -

Genes: 1421011_._4_._peg_._352, 1421011_._4_._peg_._354, 1421011_._4_._peg_._355, 1421011_._4_._peg_._484, 1421011_._4_._peg_._1511, 1421011_._4_._peg_._1055, 1421011_._4_._peg_._353, 1421011_._4_._peg_._953

Subsystem: Terpenoid backbone biosynthesis